cardiolipin biosynthesis I in an organism or community that the file does not name
Subsystem of UTI89 (PaulineGHG/aucomana), a genome-scale metabolic model of an organism or community that the file does not name. It holds 3 reactions and 7 genes.

reaction | equation | compartment | EC | gene rule | PMID
PHOSPHAGLYPSYN-RXN: hypothetical protein YnjF | sn-glycerol 3-phosphate + a CDP-diacylglycerol -> CMP + 1-(3-sn-phosphatidyl)-sn-glycerol 3-phosphate + H+ | cytosol | - | (UTI89_C1630) or (UTI89_C1954) or (UTI89_C2113) | -
PGPPHOSPHA-RXN: hypothetical protein | 1-(3-sn-phosphatidyl)-sn-glycerol 3-phosphate + H2O -> an L-1-phosphatidyl-sn-glycerol + phosphate | cytosol | - | (UTI89_C1549) or (UTI89_C0441) or (UTI89_C2451) | -
CARDIOLIPSYN-RXN | 2 an L-1-phosphatidyl-sn-glycerol -> a cardiolipin + glycerol | cytosol | - | UTI89_C1447 | -

Genes: UTI89_C1447, UTI89_C1549, UTI89_C0441, UTI89_C2451, UTI89_C1630, UTI89_C1954, UTI89_C2113